Phosphoglycerolipid metabolism in Plasmodium falciparum 3D7
Subsystem of iPfal19, curated P. falciparum 3D7 (maureencarey/paradigm), a genome-scale metabolic model of Plasmodium falciparum 3D7. It holds 4 reactions and 6 genes.
The model file names no subsystems; reactions are grouped by the subsystem or pathway that their identifiers have in BiGG, VMH, KEGG or MetaCyc, so a group may be only a fragment of its pathway.

- 1-Acyl-sn-glycero-3-phosphoethanolamine (n-C14:0) + H2O → Sn-Glycero-3-phosphoethanolamine + H+ + Tetradecanoate (n-C14:0) in the cytosol. lysophospholipase, encoded by LPL20 or PARE or PF3D7_1038900 or PF3D7_1401500 or LPL1 or LPL3.
- 1-Acyl-sn-glycero-3-phosphoethanolamine (n-C16:0) + H2O → Sn-Glycero-3-phosphoethanolamine + H+ + Hexadecanoate (n-C16:0) in the cytosol. lysophospholipase, encoded by LPL20 or PARE or PF3D7_1038900 or PF3D7_1401500 or LPL1 or LPL3.
- 1-Acyl-sn-glycero-3-phosphoethanolamine (n-C16:1) + H2O → Sn-Glycero-3-phosphoethanolamine + H+ + Hexadecenoate (n-C16:1) in the cytosol. lysophospholipase, encoded by LPL20 or PARE or PF3D7_1038900 or PF3D7_1401500 or LPL1 or LPL3.
- 1-Acyl-sn-glycero-3-phosphoethanolamine (n-C18:1) + H2O → Sn-Glycero-3-phosphoethanolamine + H+ + Octadecenoate (n-C18:1) in the cytosol. lysophospholipase, encoded by LPL20 or PARE or PF3D7_1038900 or PF3D7_1401500 or LPL1 or LPL3.

Genes: LPL20, PARE, PF3D7_1038900, PF3D7_1401500, LPL1, LPL3